Cardiolipin Biosynthesis CL(20:2(11Z,14Z)/16:1(9Z)/20:3(11Z,14Z,17Z)/20:4(5Z,8Z,11Z,14Z)) (SMP0661460)

Organism: Rattus norvegicus
Category: Metabolite Pathway / Metabolic

Summary
Cardiolipin (CL) is an important component of the inner mitochondrial membrane where it constitutes about 20% of the total lipid composition. It is essential for the optimal function of numerous enzymes that are involved in mitochondrial energy metabolism (Wikipedia). Cardiolipin biosynthesis occurs mainly in the mitochondria, but there also exists an alternative synthesis route for CDP-diacylglycerol that takes place in the endoplasmic reticulum. This second route may supplement this pathway. All membrane-localized enzymes are coloured dark green in the image. First, dihydroxyacetone phosphate (or glycerone phosphate) from glycolysis is used by the cytosolic enzyme glycerol-3-phosphate dehydrogenase [NAD(+)] to synthesize sn-glycerol 3-phosphate. Second, the mitochondrial outer membrane enzyme glycerol-3-phosphate acyltransferase esterifies an acyl-group to the sn-1 position of sn-glycerol 3-phosphate to form 1-acyl-sn-glycerol 3-phosphate (lysophosphatidic acid or LPA). Third, the enzyme 1-acyl-sn-glycerol-3-phosphate acyltransferase converts LPA into phosphatidic acid (PA or 1,2-diacyl-sn-glycerol 3-phosphate) by esterifying an acyl-group to the sn-2 position of the glycerol backbone. PA is then transferred to the inner mitochondrial membrane to continue cardiolipin synthesis. Fourth, magnesium-dependent phosphatidate cytidylyltransferase catalyzes the conversion of PA into CDP-diacylglycerol. Fifth, CDP-diacylglycerol--glycerol-3-phosphate 3-phosphatidyltransferase synthesizes phosphatidylglycerophosphate (PGP). Sixth, phosphatidylglycerophosphatase and protein-tyrosine phosphatase dephosphorylates PGP to form phosphatidylglycerol (PG). Last, cardiolipin synthase catalyzes the synthesis of cardiolipin by transferring a phosphatidyl group from a second CDP-diacylglycerol to PG. It requires a divalent metal cation cofactor.

References
PMID 15057822, PMID 22673903, PMID 15489334, PMID 15632090